Peptidoglycan biosynthesis in Yersinia enterocolitica subsp. palearctica Y11
Subsystem of KBase model GCF_000253175.1, a genome-scale metabolic model of Yersinia enterocolitica subsp. palearctica Y11. It holds 7 reactions and 4 genes.
The model file names no subsystems; reactions are grouped by the subsystem or pathway that their identifiers have in BiGG, VMH, KEGG or MetaCyc, so a group may be only a fragment of its pathway.

1. Undecaprenyl-diphosphate phosphohydrolase, EC 3.6.1.27
   H2O + Bactoprenyl diphosphate -> Phosphate + 2 H+ + Undecaprenylphosphate  (cytosol)
   Genes: bacA [Y11_RS11800]

2. UDPMurAc(oyl-L-Ala-D-gamma-Glu-L-Lys-D-Ala-D-Ala):undecaprenyl-phosphate phospho-N-acetylmuramoyl-pentapeptide-transferase, EC 2.7.8.13
   Undecaprenylphosphate + UDPMurAc(oyl-L-Ala-D-gamma-Glu-L-Lys-D-Ala-D-Ala) <-> UMP + MurAc(oyl-L-Ala-D-gamma-Glu-L-Lys-D-Ala-D-Ala)-diphospho- undecaprenol  (cytosol)
   Genes: mraY [Y11_RS18565]

3. UDP-N-acetylmuramoyl-L-alanyl-gamma-D-glutamyl-meso-2,6-diaminopimeloyl-D-alanyl-D-alanine:undecaprenyl-phosphate phospho-N-acetylmuramoyl-pentapeptide-transferase, EC 2.7.8.13
   Undecaprenylphosphate + UDP-N-acetylmuramoyl-L-alanyl-D-glutamyl-6-carboxy-L-lysyl-D-alanyl- D-alanine <-> UMP + Undecaprenyl-diphospho-N-acetylmuramoyl-L-alanyl-D-glutamyl-meso-2-6-diaminopimeloyl-D-alanyl-D-alanine  (cytosol)
   Genes: mraY [Y11_RS18565]

4. UDP-N-acetyl-D-glucosamine:undecaprenyl-diphospho-N-acetylmuramoyl-L-alanyl-gamma-D-glutamyl-meso-2,6-diaminopimeloyl-D-alanyl-D-alanine 4-beta-N-acetylglucosaminlytransferase, EC 2.4.1.227
   UDP-N-acetylglucosamine + Undecaprenyl-diphospho-N-acetylmuramoyl-L-alanyl-D-glutamyl-meso-2-6-diaminopimeloyl-D-alanyl-D-alanine <-> UDP + Undecaprenyl-diphospho-N-acetylmuramoyl--N-acetylglucosamine-L-ala-D-glu-meso-2-6-diaminopimeloyl-D-ala-D-ala  (cytosol)
   Genes: murG [Y11_RS18580]

5. Undecaprenyl-diphospho-N-acetylmuramoyl-(N-acetylglucosamine)-, EC 6.3.1.2
   ATP + NH3 + Undecaprenyl-diphospho-N-acetylmuramoyl--N-acetylglucosamine-L-ala-D-glu-meso-2-6-diaminopimeloyl-D-ala-D-ala -> ADP + Phosphate + H+ + Undecaprenyl-diphospho-N-acetylmuramoyl-(N-acetylglucosamine)-L-alanyl-D-glutaminyl-meso-2,6-diaminopimeloyl-D-alanyl-D-alanine  (cytosol)
   Genes: glnA [Y11_RS13850]

6. UDP-N-acetyl-D-glucosamine:N-acetyl-alpha-D-muramyl(oyl-L-Ala-gamma-D-Glu-L-Lys-D-Ala-D-Ala)-diphosphoundecaprenol 4-beta-N-acetylglucosaminlytransferase, EC 2.4.1.227
   UDP-N-acetylglucosamine + MurAc(oyl-L-Ala-D-gamma-Glu-L-Lys-D-Ala-D-Ala)-diphospho- undecaprenol <-> UDP + Undecaprenyl-diphospho-N-acetylmuramoyl-(N-acetylglucosamine)-L-alanyl-gamma-D-glutamyl-L-lysyl-D-alanyl-D-alanine  (cytosol)
   Genes: murG [Y11_RS18580]

7. Undecaprenyl-diphospho-N-acetylmuramoyl-(N-acetylglucosamine)-L-alanyl-gamma-D-glutamyl-L-lysyl-D-alanyl-D-alanine:ammonia ligase (ADP-forming), EC 6.3.5.-
   ATP + NH3 + Undecaprenyl-diphospho-N-acetylmuramoyl-(N-acetylglucosamine)-L-alanyl-gamma-D-glutamyl-L-lysyl-D-alanyl-D-alanine -> ADP + Phosphate + H+ + Undecaprenyl-diphospho-N-acetylmuramoyl-(N-acetylglucosamine)-L-alanyl-D-isoglutaminyl-L-lysyl-D-alanyl-D-alanine  (cytosol)
   Genes: glnA [Y11_RS13850]